One subsystem of AGORA2 Lachnoclostridium nov ERR1022430, a genome-scale metabolic model of Lachnoclostridium nov ERR1022430, version 2.01: 14 reactions and 9 genes.
Reactions are grouped by the subsystem they have in other AGORA2 strains.

reaction | equation | compartment | EC | gene rule | PMID
1-deoxy-D-xylulose 5-phosphate synthase | Glyceraldehyde 3-phosphate + H+ + Pyruvate → CO2 + 1-deoxy-D-xylulose 5-phosphate | cytoplasm | 4.1.3.37 | ERR1022430.contigs.RAST.CDS.4436 | -
1-deoxy-D-xylulose reductoisomerase, reversible | 1-deoxy-D-xylulose 5-phosphate + H+ + NADPH ⇌ 2-C-methyl-D-erythritol 4-phosphate + NADP+ | cytoplasm | 1.1.1.267 | ERR1022430.contigs.RAST.CDS.2542 | -
2-C-methyl-D-erythritol 4-phosphate cytidylyltransferase | 2-C-methyl-D-erythritol 4-phosphate + CTP + H+ → 4-(cytidine 5-diphospho)-2-C-methyl-D-erythritol + Diphosphate | cytoplasm | 2.7.7.60 | ERR1022430.contigs.RAST.CDS.5156 | -
4-(cytidine 5-diphospho)-2-C-methyl-D-erythritol kinase | 4-(cytidine 5-diphospho)-2-C-methyl-D-erythritol + ATP → 2-phospho-4-(cytidine 5-diphospho)-2-C-methyl-D-erythritol + ADP + H+ | cytoplasm | 2.7.1.148 | ERR1022430.contigs.RAST.CDS.2143 | -
2-C-methyl-D-erythritol 2,4-cyclodiphosphate synthase | 2-phospho-4-(cytidine 5-diphospho)-2-C-methyl-D-erythritol → 2-C-methyl-D-erythritol 2,4-cyclodiphosphate + CMP | cytoplasm | 4.6.1.12 | ERR1022430.contigs.RAST.CDS.4698 | -
2C-methyl-D-erythritol 2,4 cyclodiphosphate dehydratase | 2-C-methyl-D-erythritol 2,4-cyclodiphosphate + NADH → 1-hydroxy-2-methyl-2-(E)-butenyl 4-diphosphate + H2O + NAD+ | cytoplasm | 1.17.7.1 | ERR1022430.contigs.RAST.CDS.2544 | -
1-hydroxy-2-methyl-2-(E)-butenyl 4-diphosphate reductase (dmpp) | 1-hydroxy-2-methyl-2-(E)-butenyl 4-diphosphate + H+ + NADH → Dimethylallyl diphosphate + H2O + NAD+ | cytoplasm | 1.17.1.2 | ERR1022430.contigs.RAST.CDS.1168 or ERR1022430.contigs.RAST.CDS.1169 | -
4-hydroxy-3-methylbut-2-enyl diphosphate reductase (NADP), reversible | 1-hydroxy-2-methyl-2-(E)-butenyl 4-diphosphate + H+ + NADPH ⇌ Dimethylallyl diphosphate + H2O + NADP+ | cytoplasm | 1.17.1.2 | ERR1022430.contigs.RAST.CDS.1168 or ERR1022430.contigs.RAST.CDS.1169 | -
1-hydroxy-2-methyl-2-(E)-butenyl 4-diphosphate reductase (ipdp) | 1-hydroxy-2-methyl-2-(E)-butenyl 4-diphosphate + H+ + NADH → H2O + Isopentenyl diphosphate + NAD+ | cytoplasm | 1.17.1.2 | ERR1022430.contigs.RAST.CDS.1169 or ERR1022430.contigs.RAST.CDS.1168 | -
geranylgeranyltranstransferase | 2-trans,6-trans,10-trans-geranylgeranyl diphosphate(3-) + Isopentenyl diphosphate → all-trans-Pentaprenyl diphosphate + Diphosphate | cytoplasm | 2.5.1.81 | ERR1022430.contigs.RAST.CDS.3967 | -
trans-pentaprenyltranstransferase | Isopentenyl diphosphate + all-trans-Pentaprenyl diphosphate → all-trans-Hexaprenyl diphosphate + Diphosphate | cytoplasm | 2.5.1.90 | ERR1022430.contigs.RAST.CDS.3967 | -
trans-hexaprenyltranstransferase | all-trans-Hexaprenyl diphosphate + Isopentenyl diphosphate → all-trans-Heptaprenyl diphosphate + Diphosphate | cytoplasm | 2.5.1.30 | ERR1022430.contigs.RAST.CDS.3967 and unknown gene | -
all-trans-Heptaprenyltransferase | all-trans-Heptaprenyl diphosphate + Isopentenyl diphosphate → all-trans-Octaprenyl diphosphate + Diphosphate | cytoplasm | 2.5.1.90 | - | -
isopentenyl-diphosphateNAD(P)+ oxidoreductase | 1-hydroxy-2-methyl-2-(E)-butenyl 4-diphosphate + H+ + NADPH → H2O + Isopentenyl diphosphate + NADP+ | cytoplasm | 1.17.1.2 | ERR1022430.contigs.RAST.CDS.1168 or ERR1022430.contigs.RAST.CDS.1169 | -

Subsystem: Terpenoid backbone biosynthesis